Naphthalene degradation in Lacticaseibacillus rhamnosus
Subsystem of Lactobacillus rhamnosus K32 (Tjmoutinho/Lactobacillus), a genome-scale metabolic model of Lacticaseibacillus rhamnosus. It holds 7 reactions and 3 genes.
The model file names no subsystems; reactions are grouped by the subsystem or pathway that their identifiers have in BiGG, VMH, KEGG or MetaCyc, so a group may be only a fragment of its pathway.

- H2O + NAD + 3-Methylsalicylaldehyde <-> NADH + 2 H+ + 3-Methylsalicylate in the cytosol. rxn04723 (EC 1.2.1.-), encoded by 1300223_._3_._peg_._2241.
- NAD + (2-Naphthyl)methanol <-> NADH + H+ + 2-Naphthaldehyde in the cytosol. (2-naphthyl)methanol:NAD+ oxidoreductase (EC 1.1.1.1), encoded by 1300223_._3_._peg_._1511 or 1300223_._3_._peg_._993.
- H2O + NAD + 2-Naphthaldehyde <-> NADH + 2 H+ + 2-Naphthoic acid in the cytosol. rxn04737 (EC 1.2.1.-), encoded by 1300223_._3_._peg_._2241.
- H2O + NAD + Salicylaldehyde <-> NADH + 2 H+ + SALC in the cytosol. salicylaldehyde:NAD+ oxidoreductase (EC 1.2.1.-, 1.2.1.65), encoded by 1300223_._3_._peg_._2241.
- NAD + 1-Naphthalenemethanol <-> NADH + H+ + 1-Naphthaldehyde in the cytosol. 1-hydroxymethylnaphthalene:NAD+ oxidoreductase (EC 1.1.1.1), encoded by 1300223_._3_._peg_._1511 or 1300223_._3_._peg_._993.
- H2O + NAD + 1-Naphthaldehyde <-> NADH + 2 H+ + 1-Naphthoic acid in the cytosol. rxn04727 (EC 1.2.1.-), encoded by 1300223_._3_._peg_._2241.
- H2O + NAD + 4-Hydroxymethylsalicylaldehyde <-> NADH + 2 H+ + 4-Hydroxymethylsalicylate in the cytosol. rxn04744 (EC 1.2.1.-), encoded by 1300223_._3_._peg_._2241.